A KEGG organism pathway
Organism: Burkholderia cenocepacia DDS 22E-1 (Prokaryotes > Bacteria > Betaproteobacteria > Burkholderia)
The steps and any description are KEGG's general ones. This genome's genes are matched to them by orthology.

## Reactions
Formaldehyde => Formate. Formaldehyde + NAD+ + H2O <=> Formate + NADH + H+ (R00604, EC 1.2.1.46). Catalysed by glutathione-independent formaldehyde dehydrogenase: fdhA (DM39_5530), fdhA (DM39_4140).
1,2-Dichloroethane => 2-Chloroethanol. 1,2-Dichloroethane + H2O <=> 2-Chloroethanol + Hydrochloric acid (R05284, EC 3.8.1.5). Catalysed by haloalkane dehalogenase: dhaA (DM39_1977), dhaA (DM39_2021).
2-Chloroethanol => Chloroacetaldehyde. 2-Chloroethanol + 2 Ferricytochrome c <=> Chloroacetaldehyde + 2 Ferrocytochrome c + 2 H+ (R05285, EC 1.1.2.8). Catalysed by alcohol dehydrogenase (cytochrome c): DM39_5476.
Chloroacetaldehyde => Chloroacetic acid. Chloroacetaldehyde + NAD+ + H2O <=> Chloroacetic acid + NADH + H+ (R05286, EC 1.2.1.3). Catalysed by aldehyde dehydrogenase (NAD+): DM39_5227, DM39_2505, DM39_6537, DM39_6419, DM39_6446, DM39_1721, DM39_6779, DM39_6423.
Chloroacetic acid => Glycolate. Chloroacetic acid + H2O <=> Glycolate + Hydrochloric acid (R05287, EC 3.8.1.2, 3.8.1.3). Catalysed by 2-haloacid dehalogenase: dehII (DM39_2113), DM39_324, dehII (DM39_3866); haloacetate dehalogenase: DM39_3060.
trans-1,3-Dichloropropene => trans-3-Chloro-2-propene-1-ol. trans-1,3-Dichloropropene + H2O <=> trans-3-Chloro-2-propene-1-ol + Hydrochloric acid (R05367, EC 3.8.1.5). Catalysed by haloalkane dehalogenase: dhaA.
trans-3-Chloro-2-propene-1-ol => trans-3-Chloroallyl aldehyde. trans-3-Chloro-2-propene-1-ol + NAD+ <=> trans-3-Chloroallyl aldehyde + NADH + H+ (R05233, EC 1.1.1.1). Catalysed by alcohol dehydrogenase: DM39_1724; S-(hydroxymethyl)glutathione dehydrogenase / alcohol dehydrogenase: DM39_2688, DM39_6473; alcohol dehydrogenase, propanol-preferring: DM39_1230, DM39_3427, DM39_3508.
trans-3-Chloroallyl aldehyde => trans-3-Chloroacrylic acid. trans-3-Chloroallyl aldehyde + H2O <=> trans-3-Chloroacrylic acid + 2 H+ (R05237, EC 1.2.1.3). Catalysed by aldehyde dehydrogenase (NAD+): DM39_5227, DM39_2505, DM39_6537, DM39_6419, DM39_6446, DM39_1721, DM39_6779, DM39_6423.
cis-1,3-Dichloropropene => cis-3-Chloro-2-propene-1-ol. cis-1,3-Dichloropropene + H2O <=> cis-3-Chloro-2-propene-1-ol + Hydrochloric acid (R05368, EC 3.8.1.5). Catalysed by haloalkane dehalogenase: dhaA.
cis-3-Chloro-2-propene-1-ol => cis-3-Chloroallyl aldehyde. cis-3-Chloro-2-propene-1-ol + NAD+ <=> cis-3-Chloroallyl aldehyde + NADH + H+ (R05234, EC 1.1.1.1). Catalysed by alcohol dehydrogenase: DM39_1724; S-(hydroxymethyl)glutathione dehydrogenase / alcohol dehydrogenase: DM39_2688, DM39_6473; alcohol dehydrogenase, propanol-preferring: DM39_1230, DM39_3427, DM39_3508.
cis-3-Chloroallyl aldehyde => cis-3-Chloroacrylic acid. cis-3-Chloroallyl aldehyde + H2O <=> cis-3-Chloroacrylic acid + 2 H+ (R05238, EC 1.2.1.3). Catalysed by aldehyde dehydrogenase (NAD+): DM39_5227, DM39_2505, DM39_6537, DM39_6419, DM39_6446, DM39_1721, DM39_6779, DM39_6423.

This pathway is Chloroalkane and chloroalkene degradation - Burkholderia cenocepacia DDS 22E-1.
KEGG pathway bcen00625
Class: Metabolism > Xenobiotics biodegradation and metabolism
